One subsystem of Gut microbiome atlas model msp_1241, a genome-scale metabolic model of Alistipes sp. Zagget8 (metagenomic species pangenome msp_1241): 4 reactions.
The model file names no subsystems; reactions are grouped by the subsystem or pathway that their identifiers have in BiGG, VMH, KEGG or MetaCyc, so a group may be only a fragment of its pathway.

- H2O + UDP-2,3-bis(3-hydroxytetradecanoyl)glucosamine → UMP + Lipid X in the cytosol. UDP-2,3-bis(3-hydroxytetradecanoyl)glucosamine diphosphatase (EC 3.6.1.-), no gene assigned.
- CMP-KDO + Lipid IV(A) ⇌ CMP + KDO-lipid IV(A) in the cytosol. 3-deoxy-D-manno-octulosonic acid transferase (EC 2.-.-.-), no gene assigned.
- CMP-KDO + KDO-lipid IV(A) ⇌ CMP + kdo2-lipid iva in the cytosol. 3-deoxy-D-manno-octulosonic acid transferase (EC 2.-.-.-), no gene assigned.
- kdo2-lipid iva + Dodecanoyl-ACP → Lauroyl-KDO2-lipid IV(A) + ACP in the cytosol. Endotoxin Synthesis (lauroyl transferase) (EC 2.3.1.-), no gene assigned.

Subsystem: Lipopolysaccharide biosynthesis